Histidine metabolism in an organism or community that the file does not name
Subsystem of SRR9220391.asm1 (Gibbons-Lab/2021_microbiome_course_data), a genome-scale metabolic model of an organism or community that the file does not name. It holds 15 reactions and 14 genes.
The model file names no subsystems; reactions are grouped by the subsystem or pathway that their identifiers have in BiGG, VMH, KEGG or MetaCyc, so a group may be only a fragment of its pathway.

1. Phosphoribosylpyrophosphate synthetase, EC 2.7.6.1
   ATP + Alpha-D-Ribose 5-phosphate ⇌ AMP + H+ + 5-Phospho-alpha-D-ribose 1-diphosphate  (cytosol)
   Genes: k141_187_71 or k141_66_24

2. ATP phosphoribosyltransferase, EC 2.4.2.17
   ATP + 5-Phospho-alpha-D-ribose 1-diphosphate → Diphosphate + 1-(5-Phosphoribosyl)-ATP  (cytosol)
   Genes: k141_46_119

3. Phosphoribosyl-ATP pyrophosphatase, EC 3.6.1.31
   H2O + 1-(5-Phosphoribosyl)-ATP → H+ + Diphosphate + 1-(5-Phosphoribosyl)-AMP  (cytosol)
   Genes: k141_46_120 or k141_46_126 or k141_49_125

4. Phosphoribosyl-AMP cyclohydrolase, EC 3.5.4.19
   H2O + 1-(5-Phosphoribosyl)-AMP → 1-(5-Phosphoribosyl)-5-[(5-phosphoribosylamino)methylideneamino]imidazole-4-carboxamide  (cytosol)
   Genes: k141_46_120 or k141_46_126

5. 1-(5-phosphoribosyl)-5-[(5-phosphoribosylamino)methylideneamino)imidazole-4-carboxamide isomerase, EC 5.3.1.16
   1-(5-Phosphoribosyl)-5-[(5-phosphoribosylamino)methylideneamino]imidazole-4-carboxamide ⇌ 5-[(5-phospho-1-deoxyribulos-1-ylamino)methylideneamino]-1-(5-phosphoribosyl)imidazole-4-carboxamide  (cytosol)
   Genes: k141_46_124

6. Imidazole-glycerol-3-phosphate synthase, EC 2.4.2.-, 4.1.3.-
   L-Glutamine + 5-[(5-phospho-1-deoxyribulos-1-ylamino)methylideneamino]-1-(5-phosphoribosyl)imidazole-4-carboxamide → 5-Amino-1-(5-Phospho-D-ribosyl)imidazole-4-carboxamide + D-erythro-1-(Imidazol-4-yl)glycerol 3-phosphate + L-Glutamate + H+  (cytosol)
   Genes: k141_46_123 or k141_46_125 or (k141_46_123 and k141_46_125)

7. Imidazoleglycerol-phosphate dehydratase, EC 4.2.1.19
   D-erythro-1-(Imidazol-4-yl)glycerol 3-phosphate → H2O + 3-(Imidazol-4-yl)-2-oxopropyl phosphate  (cytosol)
   Genes: k141_46_122

8. Histidinol-phosphate transaminase, EC 2.6.1.9
   L-Glutamate + 3-(Imidazol-4-yl)-2-oxopropyl phosphate → 2-Oxoglutarate + L-Histidinol phosphate  (cytosol)
   Genes: k141_100_113 or k141_106_52 or k141_46_121

9. Histidinol-phosphatase, EC 3.1.3.15
   H2O + L-Histidinol phosphate → L-Histidinol + Phosphate  (cytosol)
   Genes: k141_100_257 or k141_46_122

10. Histidinol dehydrogenase, cytosol, EC 1.1.1.23
   H2O + L-Histidinol + 2 NAD+ → 3 H+ + L-Histidine + 2 NADH  (cytosol)
   Genes: k141_46_120

11. Histidase r, EC 4.3.1.3
   L-Histidine → Ammonium + Urocanate  (cytosol)

12. Urocanase, EC 4.2.1.49
   H2O + Urocanate → 4-Imidazolone-5-propanoate  (cytosol)

13. Histidinol dehydrogenase, EC 1.1.1.23
   H2O + L-Histidinol + 2 NAD+ → 3 H+ + L-Histidine + 2 NADH  (cytosol)
   Genes: k141_46_120

14. Histidinol dehydrogenase step (Histidinal forming)
   L-Histidinol + NAD+ ⇌ H+ + L-histidinal + NADH  (cytosol)
   Genes: k141_46_120

15. Histidinol dehydrogenase (histidine forming)
   H2O + L-histidinal + NAD+ → 2 H+ + L-Histidine + NADH  (cytosol)
   Genes: k141_46_120

Genes: k141_46_119, k141_46_120, k141_100_257, k141_46_122, k141_100_113, k141_106_52, k141_46_121, k141_46_123, k141_46_125, k141_46_126, k141_49_125, k141_46_124, k141_187_71, k141_66_24